# Monobactam biosynthesis - Cupriavidus sp. Agwp_2
KEGG pathway cupa00261
Organism: Cupriavidus sp. Agwp_2 (Prokaryotes > Bacteria > Betaproteobacteria > Cupriavidus)
Genes are placed on KEGG's reference pathway by orthology. The organism may not use every step.
Class: Metabolism > Biosynthesis of other secondary metabolites

Monobactams are beta-lactam antibiotics containing a monocyclic beta-lactam nucleus, which is structurally different from penicillin and cephalosporin core structures with another fused ring. This diagram shows biosynthesis of nocardicin A, a naturally occurring monobactam, via the pentapeptide formed by condensation of L-4-hydroxyphenylglycine (L-pHPG), L-arginine and L-serine. Other naturally occurring monobactams are also shown but the biosynthetic pathway is not yet fully characterized. Sulfazecin and other 3-aminomonobactamic acid derivatives are derived from serine or threonine, and tabtoxinine-beta-lactam is a phytotoxin. Aztreonam, a synthetic monobactam originally isolated as SQ 26,180 from Chromobacterium violaceum, is the first clinically used monobactam.

## Reactions
* L-4-Hydroxyphenylglycine + L-Arginine + L-Serine => Nocardicin G. 5 ATP + 3 L-4-Hydroxyphenylglycine + L-Arginine + L-Serine + H2O <=> 5 AMP + 5 Diphosphate + Nocardicin G + L-4-Hydroxyphenylglycyl-L-arginine (R10880). Catalysed by MbtH protein: LPA45_30095.
* L-Aspartate => 4-Phospho-L-aspartate. ATP + L-Aspartate <=> ADP + 4-Phospho-L-aspartate (R00480, EC 2.7.2.4). Catalysed by aspartate kinase: LPA45_05645.
* Sulfate => Adenylyl sulfate. ATP + Sulfate <=> Diphosphate + Adenylyl sulfate (R00529, EC 2.7.7.4). Catalysed by bifunctional enzyme CysN/CysC: cysN (LPA45_24140); sulfate adenylyltransferase subunit 1: LPA45_13845; sulfate adenylyltransferase subunit 2: cysD (LPA45_13850), cysD (LPA45_24135).
* Pyruvate + L-Aspartate 4-semialdehyde => (2S,4S)-4-Hydroxy-2,3,4,5-tetrahydrodipicolinate. L-Aspartate 4-semialdehyde + Pyruvate <=> (2S,4S)-4-Hydroxy-2,3,4,5-tetrahydrodipicolinate + H2O (R10147, EC 4.3.3.7). Catalysed by 4-hydroxy-tetrahydrodipicolinate synthase: dapA (LPA45_05535).
* (2S,4S)-4-Hydroxy-2,3,4,5-tetrahydrodipicolinate => 2,3,4,5-Tetrahydrodipicolinate. 2,3,4,5-Tetrahydrodipicolinate + NAD+ + H2O <=> (2S,4S)-4-Hydroxy-2,3,4,5-tetrahydrodipicolinate + NADH + H+ (R04198, EC 1.17.1.8). Catalysed by 4-hydroxy-tetrahydrodipicolinate reductase: dapB (LPA45_14580), dapB (LPA45_15800).
* (2S,4S)-4-Hydroxy-2,3,4,5-tetrahydrodipicolinate => 2,3,4,5-Tetrahydrodipicolinate. 2,3,4,5-Tetrahydrodipicolinate + NADP+ + H2O <=> (2S,4S)-4-Hydroxy-2,3,4,5-tetrahydrodipicolinate + NADPH + H+ (R04199, EC 1.17.1.8). Catalysed by 4-hydroxy-tetrahydrodipicolinate reductase: dapB.

## Other genes on the map
* asd (LPA45_12060): (GenBank) aspartate-semialdehyde dehydrogenase [K00133; EC 1.2.1.11]
